Cardiolipin Biosynthesis CL(18:2(9Z,12Z)/18:2(9Z,12Z)/18:2(9Z,12Z)/18:1(11Z)) (SMP0071815, PW072831)

Organism: Mus musculus
Category: Metabolic
Propagated by homology from PW030279

Summary:
Cardiolipin (CL) is an important component of the inner mitochondrial membrane where it constitutes about 20% of the total lipid composition. It is essential for the optimal function of numerous enzymes that are involved in mitochondrial energy metabolism (Wikipedia). Cardiolipin biosynthesis occurs mainly in the mitochondria, but there also exists an alternative synthesis route for CDP-diacylglycerol that takes place in the endoplasmic reticulum. This second route may supplement this pathway. All membrane-localized enzymes are coloured dark green in the image. First, dihydroxyacetone phosphate (or glycerone phosphate) from glycolysis is used by the cytosolic enzyme glycerol-3-phosphate dehydrogenase [NAD(+)] to synthesize sn-glycerol 3-phosphate. Second, the mitochondrial outer membrane enzyme glycerol-3-phosphate acyltransferase esterifies an acyl-group to the sn-1 position of sn-glycerol 3-phosphate to form 1-acyl-sn-glycerol 3-phosphate (lysophosphatidic acid or LPA). Third, the enzyme 1-acyl-sn-glycerol-3-phosphate acyltransferase converts LPA into phosphatidic acid (PA or 1,2-diacyl-sn-glycerol 3-phosphate) by esterifying an acyl-group to the sn-2 position of the glycerol backbone. PA is then transferred to the inner mitochondrial membrane to continue cardiolipin synthesis. Fourth, magnesium-dependent phosphatidate cytidylyltransferase catalyzes the conversion of PA into CDP-diacylglycerol. Fifth, CDP-diacylglycerol--glycerol-3-phosphate 3-phosphatidyltransferase synthesizes phosphatidylglycerophosphate (PGP). Sixth, phosphatidylglycerophosphatase and protein-tyrosine phosphatase dephosphorylates PGP to form phosphatidylglycerol (PG). Last, cardiolipin synthase catalyzes the synthesis of cardiolipin by transferring a phosphatidyl group from a second CDP-diacylglycerol to PG. It requires a divalent metal cation cofactor.

Reactions:
1. NADH + Dihydroxyacetone phosphate + Hydrogen Ion => NAD + Glycerol 3-phosphate; catalyst: Glycerol-3-phosphate dehydrogenase [NAD(+)], cytoplasmic (Gpd1)
2. Linoleoyl-CoA + Glycerol 3-phosphate => Coenzyme A + LPA(18:2(9Z,12Z)/0:0); catalyst: Glycerol-3-phosphate acyltransferase 1, mitochondrial (Gpam)
3. Linoleoyl-CoA + LPA(18:2(9Z,12Z)/0:0) => Coenzyme A + PA(18:2(9Z,12Z)/18:2(9Z,12Z)); catalyst: 1-acyl-sn-glycerol-3-phosphate acyltransferase epsilon (Agpat5)
4. Transport: PA(18:2(9Z,12Z)/18:2(9Z,12Z)) [Mitochondrial Outer Membrane] => PA(18:2(9Z,12Z)/18:2(9Z,12Z)) [Mitochondrial Inner Membrane]
5. Cytidine triphosphate + PA(18:2(9Z,12Z)/18:2(9Z,12Z)) => CDP-DG(18:2(9Z,12Z)/18:2(9Z,12Z)) + Pyrophosphate; catalyst: Phosphatidate cytidylyltransferase 2 (Cds2); EC 2.7.7.41
6. CDP-DG(18:2(9Z,12Z)/18:2(9Z,12Z)) + Glycerol 3-phosphate => Cytidine monophosphate + PGP(18:2(9Z,12Z)/18:2(9Z,12Z)); catalyst: CDP-diacylglycerol--glycerol-3-phosphate 3-phosphatidyltransferase, mitochondrial (Pgs1); EC 2.7.8.5
7. Water + PGP(18:2(9Z,12Z)/18:2(9Z,12Z)) => Phosphate + PG(18:2(9Z,12Z)/18:2(9Z,12Z)); catalyst: Phosphatidylglycerophosphatase and protein-tyrosine phosphatase 1 (Ptpmt1)
8. CDP-DG(18:2(9Z,12Z)/18:1(11Z)) + PG(18:2(9Z,12Z)/18:2(9Z,12Z)) => Cytidine monophosphate + CL(18:2(9Z,12Z)/18:2(9Z,12Z)/18:2(9Z,12Z)/18:1(11Z)); catalyst: Cardiolipin synthase (CMP-forming) (Crls1)

Linked pathways:
Glycolysis via Dihydroxyacetone phosphate

Proteins:
Glycerol-3-phosphate acyltransferase 1, mitochondrial (Gpam, Q61586); Phosphatidylglycerophosphatase and protein-tyrosine phosphatase 1 (Ptpmt1, Q66GT5); CDP-diacylglycerol--glycerol-3-phosphate 3-phosphatidyltransferase, mitochondrial (Pgs1, Q8BHF7); Phosphatidate cytidylyltransferase 2 (Cds2, Q99L43); 1-acyl-sn-glycerol-3-phosphate acyltransferase epsilon (Agpat5, Q9D1E8); Cardiolipin synthase (CMP-forming) (Crls1, Q80ZM8); Glycerol-3-phosphate dehydrogenase [NAD(+)], cytoplasmic (Gpd1, P13707)

Metabolites:
CDP-DG(18:2(9Z,12Z)/18:1(11Z)); CDP-DG(18:2(9Z,12Z)/18:2(9Z,12Z)); CL(18:2(9Z,12Z)/18:2(9Z,12Z)/18:2(9Z,12Z)/18:1(11Z)); Coenzyme A; Cytidine monophosphate; Cytidine triphosphate; Dihydroxyacetone phosphate; Glycerol 3-phosphate; Hydrogen Ion; LPA(18:2(9Z,12Z)/0:0); Linoleoyl-CoA; NAD; NADH; PA(18:2(9Z,12Z)/18:2(9Z,12Z)); PG(18:2(9Z,12Z)/18:2(9Z,12Z)); PGP(18:2(9Z,12Z)/18:2(9Z,12Z)); Phosphate; Pyrophosphate; Water

References:
PMID 22409430